Xylan Metabolism in an organism or community that the file does not name
Subsystem of SRR9205640.asm1 (Gibbons-Lab/2021_microbiome_course_data), a genome-scale metabolic model of an organism or community that the file does not name. It holds 4 reactions and 2 genes.
The model file names no subsystems; reactions are grouped by the subsystem or pathway that their identifiers have in BiGG, VMH, KEGG or MetaCyc, so a group may be only a fragment of its pathway.

reaction | equation | compartment | EC | gene rule | PMID
Alpha-glucuronidase, de-branching xylan | H2O + Xylan (4 backbone units, 1 glcur side chain) <-> D-Glucuronate + Xylotetraose | cytosol | - | - | -
Exo-xylosidase | 3 H2O + Xylotetraose <-> 4 D-Xylose | cytosol | - | k141_41_94 or k141_61_49 | -
Exo-xylosidase | 2 H2O + Xylotriose <-> 3 D-Xylose | cytosol | - | k141_41_94 or k141_61_49 | -
Exo-xylosidase | H2O + Xylobiose <-> 2 D-Xylose | cytosol | - | k141_41_94 or k141_61_49 | -